Pathway: Purine metabolism - Agrobacterium pusense IRBG74
KEGG pathway rir00230
Organism: Agrobacterium pusense IRBG74 (Prokaryotes > Bacteria > Alphaproteobacteria > Agrobacterium)
Derived from the reference map by orthology, which does not show that the pathway is active here.
Only part of this genome's gene assignments is listed here.
Class: Metabolism > Nucleotide metabolism

## De novo purine biosynthesis, PRPP + glutamine => IMP (module M00048, complete in this genome)
1. 5-Phospho-alpha-D-ribose 1-diphosphate + L-Glutamine => 5-Phosphoribosylamine. 5-Phosphoribosylamine + Diphosphate + L-Glutamate <=> L-Glutamine + 5-Phospho-alpha-D-ribose 1-diphosphate + H2O (R01072, EC 2.4.2.14). Catalysed by amidophosphoribosyltransferase: purF (BN877_I1062).
2. 5-Phosphoribosylamine => 5'-Phosphoribosylglycinamide. ATP + 5-Phosphoribosylamine + Glycine <=> ADP + Orthophosphate + 5'-Phosphoribosylglycinamide (R04144, EC 6.3.4.13). Catalysed by phosphoribosylamine---glycine ligase: purD (BN877_I0617).
3. 5'-Phosphoribosylglycinamide => 5'-Phosphoribosyl-N-formylglycinamide. 10-Formyltetrahydrofolate + 5'-Phosphoribosylglycinamide <=> Tetrahydrofolate + 5'-Phosphoribosyl-N-formylglycinamide (R04325, EC 2.1.2.2). Catalysed by phosphoribosylglycinamide formyltransferase 1: purN (BN877_I1130).
4. 5'-Phosphoribosyl-N-formylglycinamide => 2-(Formamido)-N1-(5'-phosphoribosyl)acetamidine. ATP + 5'-Phosphoribosyl-N-formylglycinamide + L-Glutamine + H2O <=> ADP + Orthophosphate + 2-(Formamido)-N1-(5'-phosphoribosyl)acetamidine + L-Glutamate (R04463, EC 6.3.5.3). Catalysed by phosphoribosylformylglycinamidine synthase subunit PurS: purS (BN877_I1951); phosphoribosylformylglycinamidine synthase subunit PurQ / glutaminase: purQ (BN877_I1952); phosphoribosylformylglycinamidine synthase subunit PurL: purL (BN877_I1958).
5. 2-(Formamido)-N1-(5'-phosphoribosyl)acetamidine => Aminoimidazole ribotide. ATP + 2-(Formamido)-N1-(5'-phosphoribosyl)acetamidine <=> ADP + Orthophosphate + Aminoimidazole ribotide (R04208, EC 6.3.3.1). Catalysed by phosphoribosylformylglycinamidine cyclo-ligase: purM (BN877_I1131).
6. Aminoimidazole ribotide => 5-Carboxyamino-1-(5-phospho-D-ribosyl)imidazole. ATP + Aminoimidazole ribotide + HCO3- <=> ADP + Orthophosphate + 5-Carboxyamino-1-(5-phospho-D-ribosyl)imidazole (R07404, EC 6.3.4.18). Catalysed by 5-(carboxyamino)imidazole ribonucleotide synthase: purK (BN877_II0706).
7. 5-Carboxyamino-1-(5-phospho-D-ribosyl)imidazole <=> 1-(5-Phospho-D-ribosyl)-5-amino-4-imidazolecarboxylate (R07405, EC 5.4.99.18). Catalysed by 5-(carboxyamino)imidazole ribonucleotide mutase: purE (BN877_II0705).
8. 1-(5-Phospho-D-ribosyl)-5-amino-4-imidazolecarboxylate <=> 1-(5'-Phosphoribosyl)-5-amino-4-(N-succinocarboxamide)-imidazole. ATP + 1-(5-Phospho-D-ribosyl)-5-amino-4-imidazolecarboxylate + L-Aspartate <=> ADP + Orthophosphate + 1-(5'-Phosphoribosyl)-5-amino-4-(N-succinocarboxamide)-imidazole (R04591, EC 6.3.2.6). Catalysed by phosphoribosylaminoimidazole-succinocarboxamide synthase: purC1 (BN877_I1950), purC2 (BN877_I2633).
9. 1-(5'-Phosphoribosyl)-5-amino-4-(N-succinocarboxamide)-imidazole <=> 1-(5'-Phosphoribosyl)-5-amino-4-imidazolecarboxamide. 1-(5'-Phosphoribosyl)-5-amino-4-(N-succinocarboxamide)-imidazole <=> Fumarate + 1-(5'-Phosphoribosyl)-5-amino-4-imidazolecarboxamide (R04559, EC 4.3.2.2). Catalysed by adenylosuccinate lyase: purB (BN877_I1948).
10. 1-(5'-Phosphoribosyl)-5-amino-4-imidazolecarboxamide => 1-(5'-Phosphoribosyl)-5-formamido-4-imidazolecarboxamide. 10-Formyltetrahydrofolate + 1-(5'-Phosphoribosyl)-5-amino-4-imidazolecarboxamide <=> Tetrahydrofolate + 1-(5'-Phosphoribosyl)-5-formamido-4-imidazolecarboxamide (R04560, EC 2.1.2.3). Catalysed by phosphoribosylaminoimidazolecarboxamide formyltransferase / IMP cyclohydrolase: purH (BN877_I2911).
11. 1-(5'-Phosphoribosyl)-5-formamido-4-imidazolecarboxamide <=> IMP. IMP + H2O <=> 1-(5'-Phosphoribosyl)-5-formamido-4-imidazolecarboxamide (R01127, EC 3.5.4.10). Catalysed by phosphoribosylaminoimidazolecarboxamide formyltransferase / IMP cyclohydrolase: purH.

## Adenine ribonucleotide degradation, AMP => Urate (module M00958, complete in this genome)
1. AMP => IMP. Reaction R00181.
2. IMP => Inosine. IMP + H2O <=> Inosine + Orthophosphate (R01126, EC 3.1.3.5). Catalysed by 5'/3'-nucleotidase: surE (BN877_I1662); 5'-nucleotidase / UDP-sugar diphosphatase: BN877_II0723.
3. From the substrate of step 1: AMP => Adenosine. AMP + H2O <=> Adenosine + Orthophosphate (R00183, EC 3.1.3.5). Catalysed by 5'/3'-nucleotidase: surE; 5'-nucleotidase / UDP-sugar diphosphatase: BN877_II0723.
4. Adenosine => Inosine. Adenosine + H2O <=> Inosine + Ammonia (R01560, EC 3.5.4.4). Catalysed by adenosine deaminase: BN877_I0134; purine-nucleoside/S-methyl-5'-thioadenosine phosphorylase / adenosine deaminase: BN877_I2289.
5. Inosine <=> Hypoxanthine. Inosine + Orthophosphate <=> Hypoxanthine + alpha-D-Ribose 1-phosphate (R01863, EC 2.4.2.1). Catalysed by purine-nucleoside phosphorylase: punA (BN877_I0129); purine-nucleoside/S-methyl-5'-thioadenosine phosphorylase / adenosine deaminase: BN877_I2289.
6. Hypoxanthine => Xanthine. Hypoxanthine + NAD+ + H2O <=> Xanthine + NADH + H+ (R01768, EC 1.17.1.4). Catalysed by xanthine dehydrogenase YagR molybdenum-binding subunit: yagR (BN877_II0807), BN877_II0935; xanthine dehydrogenase YagS FAD-binding subunit: yagS (BN877_II0806), BN877_II0936; xanthine dehydrogenase small subunit: BN877_I2393; xanthine dehydrogenase large subunit: BN877_I2394; xanthine dehydrogenase YagT iron-sulfur-binding subunit: yagT (BN877_II0805), BN877_II0937.
7. Xanthine => Urate. Xanthine + NAD+ + H2O <=> Urate + NADH + H+ (R02103, EC 1.17.1.4). Catalysed by xanthine dehydrogenase YagR molybdenum-binding subunit: yagR, BN877_II0935; xanthine dehydrogenase YagS FAD-binding subunit: yagS, BN877_II0936; xanthine dehydrogenase small subunit: BN877_I2393; xanthine dehydrogenase large subunit: BN877_I2394; xanthine dehydrogenase YagT iron-sulfur-binding subunit: yagT, BN877_II0937.

## Guanine ribonucleotide biosynthesis, IMP => GDP,GTP (module M00050, complete in this genome)
1. IMP => Xanthosine 5'-phosphate. IMP + NAD+ + H2O <=> Xanthosine 5'-phosphate + NADH + H+ (R01130, EC 1.1.1.205). Catalysed by IMP dehydrogenase: guaB (BN877_I0594).
2. Xanthosine 5'-phosphate => GMP. ATP + Xanthosine 5'-phosphate + Ammonia <=> AMP + Diphosphate + GMP (R01230, EC 6.3.5.2). Catalysed by GMP synthase (glutamine-hydrolysing): guaA1 (BN877_I0280), guaA2 (BN877_I2741). Alternatively: ATP + Xanthosine 5'-phosphate + L-Glutamine + H2O <=> AMP + Diphosphate + GMP + L-Glutamate (R01231, EC 6.3.5.2). Catalysed by GMP synthase (glutamine-hydrolysing): guaA1, guaA2.
3. GMP <=> GDP. ATP + GMP <=> ADP + GDP (R00332, EC 2.7.4.8). Catalysed by guanylate kinase: gmk (BN877_I1089).
4. GDP <=> GTP. ATP + GDP <=> ADP + GTP (R00330, EC 2.7.4.6). Catalysed by nucleoside-diphosphate kinase: ndk (BN877_I1111).

## Adenine ribonucleotide biosynthesis, IMP => ADP,ATP (module M00049, complete in this genome)
1. IMP => N6-(1,2-Dicarboxyethyl)-AMP. GTP + IMP + L-Aspartate <=> GDP + Orthophosphate + N6-(1,2-Dicarboxyethyl)-AMP (R01135, EC 6.3.4.4). Catalysed by adenylosuccinate synthase: purA (BN877_I2525).
2. N6-(1,2-Dicarboxyethyl)-AMP => AMP. N6-(1,2-Dicarboxyethyl)-AMP <=> Fumarate + AMP (R01083, EC 4.3.2.2). Catalysed by adenylosuccinate lyase: purB.
3. AMP <=> ADP. ATP + AMP <=> 2 ADP (R00127, EC 2.7.4.3). Catalysed by adenylate kinase: adk (BN877_I2025).
4. ADP <=> ATP. ATP + NDP <=> ADP + Nucleoside triphosphate (R00331, EC 2.7.4.6). Catalysed by nucleoside-diphosphate kinase: ndk.

## Deoxyribonucleotide biosynthesis, ADP/GDP/CDP/UDP => dATP/dGTP/dCTP/dUTP (module M00053, complete in this genome)
1. ADP => dADP. dADP + Thioredoxin disulfide + H2O <=> Thioredoxin + ADP (R02017, EC 1.17.4.1). Catalysed by ribonucleoside-diphosphate reductase alpha chain: nrdE (BN877_I0067), nrd (BN877_I1693); ribonucleoside-diphosphate reductase beta chain: nrdF (BN877_I0068).
2. dADP <=> dATP. ATP + dADP <=> ADP + dATP (R01137, EC 2.7.4.6). Catalysed by nucleoside-diphosphate kinase: ndk.
3. New starting compound: GDP => dGDP. dGDP + Thioredoxin disulfide + H2O <=> GDP + Thioredoxin (R02019, EC 1.17.4.1). Catalysed by ribonucleoside-diphosphate reductase alpha chain: nrdE, nrd; ribonucleoside-diphosphate reductase beta chain: nrdF.
4. dGDP <=> dGTP. ATP + dGDP <=> ADP + dGTP (R01857, EC 2.7.4.6). Catalysed by nucleoside-diphosphate kinase: ndk.
5. New starting compound: CDP => dCDP. dCDP + Thioredoxin disulfide + H2O <=> Thioredoxin + CDP (R02024, EC 1.17.4.1). Catalysed by ribonucleoside-diphosphate reductase alpha chain: nrdE, nrd; ribonucleoside-diphosphate reductase beta chain: nrdF.
6. dCDP => dCTP. ATP + dCDP <=> ADP + dCTP (R02326, EC 2.7.4.6). Catalysed by nucleoside-diphosphate kinase: ndk.
7. New starting compound: UDP => dUDP. dUDP + Thioredoxin disulfide + H2O <=> Thioredoxin + UDP (R02018, EC 1.17.4.1). Catalysed by ribonucleoside-diphosphate reductase alpha chain: nrdE, nrd; ribonucleoside-diphosphate reductase beta chain: nrdF.
8. dUDP => dUTP. ATP + dUDP <=> ADP + dUTP (R02331, EC 2.7.4.6). Catalysed by nucleoside-diphosphate kinase: ndk.

## Guanine ribonucleotide degradation, GMP => Urate (module M00959, complete in this genome)
1. GMP => Guanosine. GMP + H2O <=> Guanosine + Orthophosphate (R01227, EC 3.1.3.5). Catalysed by 5'/3'-nucleotidase: surE; 5'-nucleotidase / UDP-sugar diphosphatase: BN877_II0723.
2. Guanosine <=> Guanine. Guanosine + Orthophosphate <=> Guanine + alpha-D-Ribose 1-phosphate (R02147, EC 2.4.2.1). Catalysed by purine-nucleoside phosphorylase: punA; purine-nucleoside/S-methyl-5'-thioadenosine phosphorylase / adenosine deaminase: BN877_I2289.
3. Guanine => Xanthine. Guanine + H2O <=> Xanthine + Ammonia (R01676, EC 3.5.4.3). Catalysed by guanine deaminase: guaD (BN877_I2401).
4. Xanthine => Urate. Reaction R02103 (yagR, BN877_II0935, yagS, BN877_II0936, BN877_I2393, BN877_I2394, yagT, BN877_II0937), as in step 7 of module M00958.

## Purine degradation, xanthine => urea (module M00546, partly present)
1. Xanthine => Urate. Reaction R02103 (yagR, BN877_II0935, yagS, BN877_II0936, BN877_I2393, BN877_I2394, yagT, BN877_II0937), as in step 7 of module M00958.
2. Urate => 5-Hydroxyisourate. Urate + NADH + H+ + Oxygen <=> 5-Hydroxyisourate + NAD+ + H2O (R09514, EC 1.14.13.113). Catalysed by FAD-dependent urate hydroxylase: BN877_II0844.
3. 5-Hydroxyisourate => 5-Hydroxy-2-oxo-4-ureido-2,5-dihydro-1H-imidazole-5-carboxylate. 5-Hydroxyisourate + H2O <=> 5-Hydroxy-2-oxo-4-ureido-2,5-dihydro-1H-imidazole-5-carboxylate (R06601, EC 3.5.2.17). Catalysed by 5-hydroxyisourate hydrolase: BN877_I2409.
4. 5-Hydroxy-2-oxo-4-ureido-2,5-dihydro-1H-imidazole-5-carboxylate => (S)-Allantoin. Reaction R06604.
5. (S)-Allantoin <=> Allantoate. (S)-Allantoin + H2O <=> Allantoate (R02425, EC 3.5.2.5). Catalysed by allantoinase: BN877_I2414.
6. Allantoate <=> Urea. Reaction R02422.

## Further reactions
D-Ribose 5-phosphate => 5-Phospho-alpha-D-ribose 1-diphosphate. ATP + D-Ribose 5-phosphate <=> AMP + 5-Phospho-alpha-D-ribose 1-diphosphate (R01049, EC 2.7.6.1). Catalysed by ribose-phosphate pyrophosphokinase: prs (BN877_I2293).
1-(5'-Phosphoribosyl)-5-amino-4-imidazolecarboxamide <=> 5-Amino-4-imidazolecarboxyamide. 1-(5'-Phosphoribosyl)-5-amino-4-imidazolecarboxamide + Diphosphate <=> 5-Amino-4-imidazolecarboxyamide + 5-Phospho-alpha-D-ribose 1-diphosphate (R04378, EC 2.4.2.7). Catalysed by adenine phosphoribosyltransferase: apt (BN877_I2312).
AMP => Adenine. AMP + H2O <=> Adenine + D-Ribose 5-phosphate (R00182, EC 3.2.2.4). Catalysed by AMP nucleosidase: amn (BN877_I0990).
Adenine => Hypoxanthine. Adenine + H2O <=> Hypoxanthine + Ammonia (R01244, EC 3.5.4.2). Catalysed by adenine deaminase: adeC1 (BN877_I2377), adeC2 (BN877_II0325).
Hypoxanthine => IMP. IMP + Diphosphate <=> Hypoxanthine + 5-Phospho-alpha-D-ribose 1-diphosphate (R01132, EC 2.4.2.8). Catalysed by hypoxanthine phosphoribosyltransferase: hpt (BN877_II0608).
Adenine <=> Deoxyadenosine. Deoxyadenosine + Orthophosphate <=> Adenine + 2-Deoxy-D-ribose 1-phosphate (R02557, EC 2.4.2.1). Catalysed by purine-nucleoside phosphorylase: punA.
dAMP <=> dADP. ATP + dAMP <=> ADP + dADP (R01547, EC 2.7.4.3). Catalysed by adenylate kinase: adk.
dAMP <=> Deoxyadenosine. dAMP + H2O <=> Deoxyadenosine + Orthophosphate (R02088, EC 3.1.3.5, 3.1.3.89). Catalysed by 5'/3'-nucleotidase: surE; 5'-nucleotidase: BN877_I1039, BN877_I1826; 5'-nucleotidase / UDP-sugar diphosphatase: BN877_II0723.
Deoxyadenosine => Deoxyinosine. Deoxyadenosine + H2O <=> Deoxyinosine + Ammonia (R02556, EC 3.5.4.4). Catalysed by adenosine deaminase: BN877_I0134.
Deoxyinosine <=> Hypoxanthine. Deoxyinosine + Orthophosphate <=> Hypoxanthine + 2-Deoxy-D-ribose 1-phosphate (R02748, EC 2.4.2.1). Catalysed by purine-nucleoside phosphorylase: punA.
AMP <=> Adenine. AMP + Diphosphate <=> Adenine + 5-Phospho-alpha-D-ribose 1-diphosphate (R00190, EC 2.4.2.7). Catalysed by adenine phosphoribosyltransferase: apt.
Adenosine <=> Adenine. Adenosine + Orthophosphate <=> Adenine + alpha-D-Ribose 1-phosphate (R01561, EC 2.4.2.1). Catalysed by purine-nucleoside phosphorylase: punA; purine-nucleoside/S-methyl-5'-thioadenosine phosphorylase / adenosine deaminase: BN877_I2289.
Xanthine => Xanthosine 5'-phosphate. Xanthosine 5'-phosphate + Diphosphate <=> Xanthine + 5-Phospho-alpha-D-ribose 1-diphosphate (R02142, EC 2.4.2.22, 2.4.2.8). Catalysed by hypoxanthine phosphoribosyltransferase: hpt; xanthine phosphoribosyltransferase: BN877_I1691.
Xanthosine 5'-phosphate => Xanthosine. Xanthosine 5'-phosphate + H2O <=> Xanthosine + Orthophosphate (R02719, EC 3.1.3.5). Catalysed by 5'/3'-nucleotidase: surE; 5'-nucleotidase / UDP-sugar diphosphatase: BN877_II0723.
Xanthosine <=> Xanthine. Xanthosine + Orthophosphate <=> Xanthine + alpha-D-Ribose 1-phosphate (R02297, EC 2.4.2.1). Catalysed by purine-nucleoside phosphorylase: punA.
(S)-Allantoin <=> (R)(-)-Allantoin (R03925, EC 5.1.99.3). Catalysed by allantoin racemase: BN877_II0052, hyuE (BN877_II1799).
(S)-Ureidoglycine => (S)-Ureidoglycolate. (S)-Ureidoglycine + H2O <=> (S)-Ureidoglycolate + Ammonia (R05554, EC 3.5.3.26). Catalysed by (S)-ureidoglycine aminohydrolase: conserved (BN877_II0190).
(S)-Ureidoglycolate <=> Urea + Glyoxylate. (S)-Ureidoglycolate <=> Glyoxylate + Urea (R00776, EC 4.3.2.3). Catalysed by ureidoglycolate lyase: allA (BN877_I2410).
Urea => HCO3- + Ammonia. Urea + 2 H2O <=> HCO3- + 2 Ammonia (R13420, EC 3.5.1.5). Catalysed by urease subunit alpha: ureC (BN877_I2478); urease subunit beta: ureB (BN877_I2482); urease subunit gamma: ureA (BN877_I2483).
Oxamate => Oxalate + Ammonia. Oxamate + H2O <=> Oxalate + Ammonia (R11617, EC 3.5.1.126). Catalysed by oxamate amidohydrolase: BN877_II1342.
ATP => AMP. ATP + H2O <=> AMP + Diphosphate (R00087, EC 3.6.1.9). Catalysed by nucleoside triphosphate diphosphatase: mazG (BN877_I1508).
ATP => 3',5'-Cyclic AMP. ATP <=> 3',5'-Cyclic AMP + Diphosphate (R00089, EC 4.6.1.1). Catalysed by adenylate cyclase: cya (BN877_I1141), BN877_I2665, cyaA (BN877_II1139).
3',5'-Cyclic AMP => AMP. 3',5'-Cyclic AMP + H2O <=> AMP (R00191, EC 3.1.4.53). Catalysed by 3',5'-cyclic-AMP phosphodiesterase: BN877_I0399, BN877_I2320.
Guanine => GMP. GMP + Diphosphate <=> Guanine + 5-Phospho-alpha-D-ribose 1-diphosphate (R01229, EC 2.4.2.22, 2.4.2.8). Catalysed by hypoxanthine phosphoribosyltransferase: hpt; xanthine phosphoribosyltransferase: BN877_I1691.
dGTP => dGMP. dGTP + H2O <=> dGMP + Diphosphate (R01855, EC 3.6.1.-). Catalysed by XTP/dITP diphosphohydrolase: BN877_I0327.
dGMP <=> Deoxyguanosine. dGMP + H2O <=> Deoxyguanosine + Orthophosphate (R01968, EC 3.1.3.5, 3.1.3.89). Catalysed by 5'/3'-nucleotidase: surE; 5'-nucleotidase: BN877_I1039, BN877_I1826; 5'-nucleotidase / UDP-sugar diphosphatase: BN877_II0723.
dGMP <=> dGDP. ATP + dGMP <=> ADP + dGDP (R02090, EC 2.7.4.8). Catalysed by guanylate kinase: gmk.
N6-Succino-2-amino-2'-deoxyadenylate => dZMP. N6-Succino-2-amino-2'-deoxyadenylate <=> dZMP + Fumarate (R12851, EC 4.3.2.2). Catalysed by adenylosuccinate lyase: purB.
dZMP => dZDP. dZMP + ATP <=> dZDP + ADP (R12852, EC 2.7.4.8). Catalysed by guanylate kinase: gmk.
dZDP => dZTP. dZDP + ATP <=> dZTP + ADP (R12853, EC 2.7.4.6). Catalysed by nucleoside-diphosphate kinase: ndk.
Deoxyguanosine <=> Guanine. Deoxyguanosine + Orthophosphate <=> Guanine + 2-Deoxy-D-ribose 1-phosphate (R01969, EC 2.4.2.1). Catalysed by purine-nucleoside phosphorylase: punA.
dGTP => Deoxyguanosine. dGTP + H2O <=> Deoxyguanosine + Triphosphate (R01856, EC 3.1.5.1). Catalysed by dGTPase: BN877_I1674.
GTP => GMP. GTP + H2O <=> GMP + Diphosphate (R00426, EC 3.6.1.9). Catalysed by nucleoside triphosphate diphosphatase: mazG.
GTP => Guanosine 3'-diphosphate 5'-triphosphate. ATP + GTP <=> AMP + Guanosine 3'-diphosphate 5'-triphosphate (R00429, EC 2.7.6.5). Catalysed by GTP diphosphokinase / guanosine-3',5'-bis(diphosphate) 3'-diphosphatase: relA (BN877_I1016).
Guanosine 3'-diphosphate 5'-triphosphate <=> Guanosine 3',5'-bis(diphosphate). Guanosine 3'-diphosphate 5'-triphosphate + H2O <=> Guanosine 3',5'-bis(diphosphate) + Orthophosphate (R03409, EC 3.6.1.11, 3.6.1.40). Catalysed by exopolyphosphatase / guanosine-5'-triphosphate,3'-diphosphate pyrophosphatase: BN877_I0590, BN877_I1135.
Guanosine 3',5'-bis(diphosphate) <=> GDP. Guanosine 3',5'-bis(diphosphate) + H2O <=> GDP + Diphosphate (R00336, EC 3.1.7.2). Catalysed by GTP diphosphokinase / guanosine-3',5'-bis(diphosphate) 3'-diphosphatase: relA.
GTP => 3',5'-Cyclic GMP. GTP <=> 3',5'-Cyclic GMP + Diphosphate (R00434, EC 4.6.1.1). Catalysed by adenylate cyclase: cya, BN877_I2665, cyaA.
IDP <=> ITP. ATP + IDP <=> ADP + ITP (R00722, EC 2.7.4.6). Catalysed by nucleoside-diphosphate kinase: ndk.
ITP => IMP. ITP + H2O <=> IMP + Diphosphate (R00720, EC 3.6.1.66). Catalysed by XTP/dITP diphosphohydrolase: BN877_I0327; nucleoside triphosphate diphosphatase: mazG.
alpha-D-Ribose 1-phosphate <=> D-Ribose 5-phosphate (R01057, EC 5.4.2.2, 5.4.2.7). Catalysed by phosphoglucomutase: pgm (BN877_II1204); phosphopentomutase: deoB (BN877_I0135).
XTP => Xanthosine 5'-phosphate. XTP + H2O <=> Xanthosine 5'-phosphate + Diphosphate (R02720, EC 3.6.1.66). Catalysed by XTP/dITP diphosphohydrolase: BN877_I0327.
dIDP <=> dITP. ATP + dIDP <=> ADP + dITP (R03530, EC 2.7.4.6). Catalysed by nucleoside-diphosphate kinase: ndk.
dITP => 2'-Deoxyinosine 5'-phosphate. dITP + H2O <=> 2'-Deoxyinosine 5'-phosphate + Diphosphate (R03531, EC 3.6.1.66). Catalysed by XTP/dITP diphosphohydrolase: BN877_I0327.
2',3'-Cyclic AMP => 3'-AMP. 2',3'-Cyclic AMP + H2O <=> 3'-AMP (R03537, EC 3.1.4.16). Catalysed by 2',3'-cyclic-nucleotide 2'-phosphodiesterase / 3'-nucleotidase: BN877_I1193; 2',3'-cyclic-nucleotide 2'-phosphodiesterase: BN877_II0678.
3'-AMP => Adenosine. 3'-AMP + H2O <=> Adenosine + Orthophosphate (R01562, EC 3.1.3.6). Catalysed by 2',3'-cyclic-nucleotide 2'-phosphodiesterase / 3'-nucleotidase: BN877_I1193; 5'/3'-nucleotidase: surE.
2',3'-Cyclic GMP => Guanosine 3'-phosphate. 2',3'-Cyclic GMP + H2O <=> Guanosine 3'-phosphate (R05135, EC 3.1.4.16). Catalysed by 2',3'-cyclic-nucleotide 2'-phosphodiesterase / 3'-nucleotidase: BN877_I1193; 2',3'-cyclic-nucleotide 2'-phosphodiesterase: BN877_II0678.
Guanosine 3'-phosphate => Guanosine. Guanosine 3'-phosphate + H2O <=> Guanosine + Orthophosphate (R02148, EC 3.1.3.6). Catalysed by 2',3'-cyclic-nucleotide 2'-phosphodiesterase / 3'-nucleotidase: BN877_I1193; 5'/3'-nucleotidase: surE.
Sulfate => Adenylyl sulfate. ATP + Sulfate <=> Diphosphate + Adenylyl sulfate (R00529, EC 2.7.7.4). Catalysed by sulfate adenylyltransferase subunit 1: cysN (BN877_I0795); sulfate adenylyltransferase subunit 2: cysD (BN877_I0796).

## Modules complete in this genome
De novo purine biosynthesis, PRPP + glutamine => IMP (M00048)
Adenine ribonucleotide biosynthesis, IMP => ADP,ATP (M00049)
Guanine ribonucleotide biosynthesis, IMP => GDP,GTP (M00050)
Deoxyribonucleotide biosynthesis, ADP/GDP/CDP/UDP => dATP/dGTP/dCTP/dUTP (M00053)
PRPP biosynthesis, ribose-5P => PRPP (M00005)
Guanine ribonucleotide degradation, GMP => Urate (M00959)
Adenine ribonucleotide degradation, AMP => Urate (M00958)
